model_r1 (LabFisUFV/lista-GEM): Gluconeogenesis
Organism: an organism or community that the file does not name
62 reactions and 53 genes.

- 3-methyl-2-oxobutanoate + H+ -> CO2 + isobutyraldehyde in the cytoplasm. 3-methyl-2-oxobutanoate decarboxylase (EC 4.1.1.-, 4.1.1.1, 4.1.1.43, 4.1.1.74), encoded by ODQ73413.1. Included by getModelFromHomology
- H+ + isobutyraldehyde + NADH -> isobutanol + NAD in the cytoplasm. aldehyde dehydrogenase (isobutyl alcohol, NAD) (EC 1.1.1.-, 1.1.1.1, 1.1.1.284), encoded by ODQ68773.1 or ODQ69736.1 or ODQ69736.1 or ODQ73546.1. Included by getModelFromHomology
- H+ + isobutyraldehyde + NADPH -> isobutanol + NADP(+) in the cytoplasm. aldehyde dehydrogenase (isobutyl alcohol, NADP) (EC 1.1.1.2), encoded by ODQ69668.1 or ODQ70217.1 or ODQ70557.1 or ODQ71050.1 or ODQ71243.1 or ODQ72826.1 or ODQ69668.1 or ODQ70217.1 or ODQ70557.1 or ODQ71050.1 or ODQ71243.1 or ODQ72826.1 or ODQ70217.1 or ODQ70557.1 or ODQ71050.1 or ODQ71243.1 or ODQ72826.1 or ODQ69668.1 or ODQ70217.1 or ODQ70557.1 or ODQ71050.1 or ODQ72826.1. Included by getModelFromHomology
- acetaldehyde + H2O + NADP(+) -> acetate + 2 H+ + NADPH in the cytoplasm. aldehyde dehydrogenase (acetaldehyde, NADP) (EC 1.2.1.4), encoded by ODQ69510.1 or ODQ70419.1 or ODQ72007.1 or ODQ73381.1 or ODQ75322.1 or ODQ69191.1 or ODQ69510.1 or ODQ70419.1 or ODQ72007.1 or ODQ73381.1 or ODQ75322.1 or ODQ69191.1 or ODQ69510.1 or ODQ70419.1 or ODQ72007.1 or ODQ73381.1 or ODQ75322.1. Included by getModelFromHomology
- acetate + ATP + CoA -> acetyl-CoA + AMP + diphosphate in the cytoplasm. acetyl-CoA synthetase (EC 6.2.1.1), encoded by ODQ74542.1. Included by getModelFromHomology
- H2O + indol-3-ylacetaldehyde + NADP(+) -> 2 H+ + indole-3-acetate + NADPH in the cytoplasm. aldehyde dehydrogenase (indole-3-acetaldehyde, NADP) (EC 1.2.1.4), encoded by ODQ69510.1 or ODQ70419.1 or ODQ72007.1 or ODQ73381.1 or ODQ75322.1 or ODQ69191.1 or ODQ69510.1 or ODQ70419.1 or ODQ72007.1 or ODQ73381.1 or ODQ75322.1 or ODQ69191.1 or ODQ69510.1 or ODQ70419.1 or ODQ72007.1 or ODQ73381.1 or ODQ75322.1. Included by getModelFromHomology
- (S)-3-methyl-2-oxopentanoate + H+ -> 2-methylbutanal + CO2 in the cytoplasm. 3-methyl-2-oxopentanoate decarboxylase (EC 4.1.1.-, 4.1.1.1, 4.1.1.43, 4.1.1.74), encoded by ODQ73413.1. Included by getModelFromHomology
- 2-methylbutanal + H+ + NADH -> 2-methylbutanol + NAD in the cytoplasm. aldehyde dehydrogenase (2-methylbutanol, NAD) (EC 1.1.1.-, 1.1.1.1, 1.1.1.284), encoded by ODQ68773.1 or ODQ69736.1 or ODQ69736.1 or ODQ73546.1. Included by getModelFromHomology
- 2-methylbutanal + H+ + NADPH -> 2-methylbutanol + NADP(+) in the cytoplasm. aldehyde dehydrogenase (2-methylbutanol, NADP) (EC 1.1.1.-, 1.1.1.2), encoded by ODQ69053.1 or ODQ70211.1 or ODQ70901.1 or ODQ71493.1 or ODQ71580.1 or ODQ73518.1 or ODQ74579.1 or ODQ75295.1 or ODQ76080.1 or ODQ69668.1 or ODQ70217.1 or ODQ70557.1 or ODQ71050.1 or ODQ71243.1 or ODQ72826.1 or ODQ69668.1 or ODQ70217.1 or ODQ70557.1 or ODQ71050.1 or ODQ71243.1 or ODQ72826.1 or ODQ68886.1 or ODQ70211.1 or ODQ70901.1 or ODQ71493.1 or ODQ73518.1 or ODQ75295.1 or ODQ76080.1 or ODQ69053.1 or ODQ70211.1 or ODQ70901.1 or ODQ71493.1 or ODQ71580.1 or ODQ73518.1 or ODQ74579.1 or ODQ75295.1 or ODQ76080.1 or ODQ70217.1 or ODQ70557.1 or ODQ71050.1 or ODQ71243.1 or ODQ72826.1 or ODQ69668.1 or ODQ70217.1 or ODQ70557.1 or ODQ71050.1 or ODQ72826.1. Included by getModelFromHomology
- 4-methyl-2-oxopentanoate + H+ -> 3-methylbutanal + CO2 in the cytoplasm. 4-methyl-2-oxopentanoate decarboxylase (EC 4.1.1.-), encoded by ODQ73413.1. Included by getModelFromHomology
- 3-methylbutanal + H+ + NADH -> isoamylol + NAD in the cytoplasm. aldehyde dehydrogenase (isoamyl alcohol, NAD) (EC 1.1.1.-, 1.1.1.1, 1.1.1.284), encoded by ODQ68773.1 or ODQ69736.1 or ODQ69736.1 or ODQ73546.1. Included by getModelFromHomology
- 3-methylbutanal + H+ + NADPH -> isoamylol + NADP(+) in the cytoplasm. aldehyde dehydrogenase (isoamyl alcohol, NADP) (EC 1.1.1.2), encoded by ODQ69668.1 or ODQ70217.1 or ODQ70557.1 or ODQ71050.1 or ODQ71243.1 or ODQ72826.1 or ODQ69668.1 or ODQ70217.1 or ODQ70557.1 or ODQ71050.1 or ODQ71243.1 or ODQ72826.1 or ODQ70217.1 or ODQ70557.1 or ODQ71050.1 or ODQ71243.1 or ODQ72826.1 or ODQ69668.1 or ODQ70217.1 or ODQ70557.1 or ODQ71050.1 or ODQ72826.1. Included by getModelFromHomology
- acetate + ATP + CoA -> acetyl-CoA + AMP + diphosphate in the nucleus. acetyl-CoA synthetase nuclear (EC 6.2.1.1), encoded by ODQ74542.1. Included by getModelFromHomology
- acetaldehyde + H+ + NADH -> ethanol + NAD in the mitochondrion. mitochondrial alcohol dehydrogenase (EC 1.1.1.1), encoded by ODQ68773.1 or ODQ69736.1 or ODQ69736.1. Included by getModelFromHomology
- 2-methylbutanal + H+ + NADH -> 2-methylbutanol + NAD in the mitochondrion. aldehyde dehydrogenase (2-methylbutanol, NAD) (EC 1.1.1.1), encoded by ODQ68773.1 or ODQ69736.1 or ODQ69736.1. Included by getModelFromHomology
- H+ + NADH + phenylacetaldehyde -> 2-phenylethanol + NAD in the cytoplasm. aldehyde dehydrogenase (2-phenylethanol, NAD) (EC 1.1.1.-, 1.1.1.1, 1.1.1.284), encoded by ODQ68773.1 or ODQ69736.1 or ODQ69736.1 or ODQ73546.1. Included by getModelFromHomology
- H+ + NADH + phenylacetaldehyde -> 2-phenylethanol + NAD in the mitochondrion. aldehyde dehydrogenase (2-phenylethanol, NAD) (EC 1.1.1.1), encoded by ODQ68773.1 or ODQ69736.1 or ODQ69736.1. Included by getModelFromHomology
- H+ + NADPH + phenylacetaldehyde -> 2-phenylethanol + NADP(+) in the cytoplasm. aldehyde dehydrogenase (2-phenylethanol, NADP) (EC 1.1.1.2), encoded by ODQ69668.1 or ODQ70217.1 or ODQ70557.1 or ODQ71050.1 or ODQ71243.1 or ODQ72826.1 or ODQ69668.1 or ODQ70217.1 or ODQ70557.1 or ODQ71050.1 or ODQ71243.1 or ODQ72826.1 or ODQ70217.1 or ODQ70557.1 or ODQ71050.1 or ODQ71243.1 or ODQ72826.1 or ODQ69668.1 or ODQ70217.1 or ODQ70557.1 or ODQ71050.1 or ODQ72826.1. Included by getModelFromHomology
- 3-aminopropanal + H2O + NAD -> beta-alanine + 2 H+ + NADH in the cytoplasm. aldehyde dehydrogenase (3-aminopropanal, NAD) (EC 1.2.1.3), encoded by ODQ69510.1 or ODQ70419.1 or ODQ72007.1 or ODQ73381.1 or ODQ75322.1 or ODQ69191.1 or ODQ69510.1 or ODQ70419.1 or ODQ72007.1 or ODQ73381.1 or ODQ75322.1 or ODQ70788.1 or ODQ69191.1 or ODQ69510.1 or ODQ70419.1 or ODQ72007.1 or ODQ73381.1 or ODQ75322.1. Included by getModelFromHomology
- acetaldehyde + H2O + NAD -> acetate + 2 H+ + NADH in the mitochondrion. aldehyde dehydrogenase (acetylaldehyde, NAD) (EC 1.2.1.5), encoded by ODQ69191.1 or ODQ69510.1 or ODQ70419.1 or ODQ71777.1 or ODQ72007.1 or ODQ73381.1 or ODQ75322.1 or ODQ69510.1 or ODQ70419.1 or ODQ72007.1 or ODQ73381.1 or ODQ75322.1 or ODQ69191.1 or ODQ69510.1 or ODQ70419.1 or ODQ72007.1 or ODQ73381.1 or ODQ75322.1 or ODQ69191.1 or ODQ69510.1 or ODQ70419.1 or ODQ72007.1 or ODQ73381.1 or ODQ75322.1. Included by getModelFromHomology
- acetate + ATP + CoA -> acetyl-CoA + AMP + diphosphate in the mitochondrion. acetyl-CoA synthetase (EC 6.2.1.1), encoded by ODQ74542.1. Included by getModelFromHomology
- acetaldehyde + H2O + NADP(+) -> acetate + 2 H+ + NADPH in the mitochondrion. aldehyde dehydrogenase (acetylaldehyde, NADP) (EC 1.2.1.5), encoded by ODQ69191.1 or ODQ69510.1 or ODQ70419.1 or ODQ71777.1 or ODQ72007.1 or ODQ73381.1 or ODQ75322.1 or ODQ69510.1 or ODQ70419.1 or ODQ72007.1 or ODQ73381.1 or ODQ75322.1 or ODQ69191.1 or ODQ69510.1 or ODQ70419.1 or ODQ72007.1 or ODQ73381.1 or ODQ75322.1 or ODQ69191.1 or ODQ69510.1 or ODQ70419.1 or ODQ72007.1 or ODQ73381.1 or ODQ75322.1. Included by getModelFromHomology
- H2O + indol-3-ylacetaldehyde + NAD -> 2 H+ + indole-3-acetate + NADH in the mitochondrion. aldehyde dehydrogenase (indole-3-acetaldehyde, NAD) (EC 1.2.1.5), encoded by ODQ69191.1 or ODQ69510.1 or ODQ70419.1 or ODQ71777.1 or ODQ72007.1 or ODQ73381.1 or ODQ75322.1 or ODQ69510.1 or ODQ70419.1 or ODQ72007.1 or ODQ73381.1 or ODQ75322.1 or ODQ69191.1 or ODQ69510.1 or ODQ70419.1 or ODQ72007.1 or ODQ73381.1 or ODQ75322.1 or ODQ69191.1 or ODQ69510.1 or ODQ70419.1 or ODQ72007.1 or ODQ73381.1 or ODQ75322.1. Included by getModelFromHomology
- H2O + indol-3-ylacetaldehyde + NADP(+) -> 2 H+ + indole-3-acetate + NADPH in the mitochondrion. aldehyde dehydrogenase (indole-3-acetaldehyde, NADP) (EC 1.2.1.5), encoded by ODQ69191.1 or ODQ69510.1 or ODQ70419.1 or ODQ71777.1 or ODQ72007.1 or ODQ73381.1 or ODQ75322.1 or ODQ69510.1 or ODQ70419.1 or ODQ72007.1 or ODQ73381.1 or ODQ75322.1 or ODQ69191.1 or ODQ69510.1 or ODQ70419.1 or ODQ72007.1 or ODQ73381.1 or ODQ75322.1 or ODQ69191.1 or ODQ69510.1 or ODQ70419.1 or ODQ72007.1 or ODQ73381.1 or ODQ75322.1. Included by getModelFromHomology
- 3-methylbutanal + H+ + NADH -> isoamylol + NAD in the mitochondrion. aldehyde dehydrogenase (isoamyl alcohol, NAD) (EC 1.1.1.1), encoded by ODQ68773.1 or ODQ69736.1 or ODQ69736.1. Included by getModelFromHomology
- H+ + isobutyraldehyde + NADH -> isobutanol + NAD in the mitochondrion. aldehyde dehydrogenase (isobutyl alcohol, NAD) (EC 1.1.1.1), encoded by ODQ68773.1 or ODQ69736.1 or ODQ69736.1. Included by getModelFromHomology
- H2O + NAD + phenylacetaldehyde -> 2 H+ + NADH + phenylacetic acid in the cytoplasm. aldehyde dehydrogenase (phenylacetaldehyde, NAD) (EC 1.2.1.3), encoded by ODQ69510.1 or ODQ70419.1 or ODQ72007.1 or ODQ73381.1 or ODQ75322.1 or ODQ69191.1 or ODQ69510.1 or ODQ70419.1 or ODQ72007.1 or ODQ73381.1 or ODQ75322.1 or ODQ69191.1 or ODQ69510.1 or ODQ70419.1 or ODQ72007.1 or ODQ73381.1 or ODQ75322.1. Included by getModelFromHomology
- H+ + indol-3-ylacetaldehyde + NADH -> NAD + tryptophol in the mitochondrion. aldehyde dehydrogenase (tryptophol, NAD) (EC 1.1.1.1), encoded by ODQ68773.1 or ODQ69736.1 or ODQ69736.1. Included by getModelFromHomology
- 4-aminobutanal + H2O + NAD -> gamma-aminobutyrate + 2 H+ + NADH in the mitochondrion. Aminobutyraldehyde dehydrogenase (EC 1.2.1.5), encoded by ODQ69191.1 or ODQ69510.1 or ODQ70419.1 or ODQ71777.1 or ODQ72007.1 or ODQ73381.1 or ODQ75322.1 or ODQ69510.1 or ODQ70419.1 or ODQ72007.1 or ODQ73381.1 or ODQ75322.1 or ODQ69191.1 or ODQ69510.1 or ODQ70419.1 or ODQ72007.1 or ODQ73381.1 or ODQ75322.1 or ODQ69191.1 or ODQ69510.1 or ODQ70419.1 or ODQ72007.1 or ODQ73381.1 or ODQ75322.1. Included by getModelFromHomology
- D-fructose 1-phosphate <-> D-glyceraldehyde + dihydroxyacetone phosphate in the cytoplasm. D-fructose 1-phosphate D-glyceraldehyde-3-phosphate-lyase (EC 4.1.2.13), encoded by ODQ72705.1. Included by getModelFromHomology
- D-fructose 1,6-bisphosphate <-> dihydroxyacetone phosphate + glyceraldehyde 3-phosphate in the cytoplasm. fructose-bisphosphate aldolase (EC 4.1.2.13), encoded by ODQ72705.1. Included by getModelFromHomology
- sedoheptulose 1,7-bisphosphate <-> D-erythrose 4-phosphate + dihydroxyacetone phosphate in the cytoplasm. sedoheptulose 1,7-bisphosphate D-glyceraldehyde-3-phosphate-lyase (EC 4.1.2.13), encoded by ODQ72705.1. Included by getModelFromHomology
- dihydroxyacetone phosphate <-> glyceraldehyde 3-phosphate in the cytoplasm. triose-phosphate isomerase (EC 5.3.1.1), encoded by ODQ69158.1 or ODQ69323.1. Included by getModelFromHomology
- glyceraldehyde 3-phosphate + NAD + phosphate <-> 1,3-bisphospho-D-glycerate + H+ + NADH in the cytoplasm. glyceraldehyde-3-phosphate dehydrogenase (EC 1.2.1.12), encoded by ODQ75822.1 or ODQ75822.1. Included by getModelFromHomology
- 1,3-bisphospho-D-glycerate + ADP <-> 3-phosphonato-D-glycerate(3-) + ATP in the cytoplasm. phosphoglycerate kinase (EC 2.7.2.3), encoded by ODQ69690.1. Included by getModelFromHomology
- 2-phospho-D-glyceric acid <-> H2O + phosphoenolpyruvate in the cytoplasm. enolase (EC 4.2.1.11), encoded by ODQ74427.1. Included by getModelFromHomology
- ADP + H+ + phosphoenolpyruvate -> ATP + pyruvate in the cytoplasm. pyruvate kinase (EC 2.7.1.40), encoded by ODQ76269.1. Included by getModelFromHomology
- H+ + pyruvate -> acetaldehyde + CO2 in the cytoplasm. pyruvate decarboxylase (EC 4.1.1.-, 4.1.1.1, 4.1.1.43, 4.1.1.74), encoded by ODQ73413.1. Included by getModelFromHomology
- 2 acetaldehyde -> (R)-acetoin in the cytoplasm. acetaldehyde condensation (EC 4.1.1.-, 4.1.1.1, 4.1.1.43, 4.1.1.74), encoded by ODQ73413.1. Included by getModelFromHomology
- acetaldehyde + H+ + pyruvate -> (R)-acetoin + CO2 in the cytoplasm. pyruvate decarboxylase (acetoin-forming) (EC 4.1.1.-, 4.1.1.1, 4.1.1.43, 4.1.1.74), encoded by ODQ73413.1. Included by getModelFromHomology
- acetaldehyde + H+ + NADH -> ethanol + NAD in the cytoplasm. alcohol dehydrogenase, (acetaldehyde to ethanol) (EC 1.1.1.1), encoded by ODQ68773.1 or ODQ69736.1 or ODQ69736.1. Included by getModelFromHomology
- ethanol + NAD -> acetaldehyde + H+ + NADH in the cytoplasm. alcohol dehydrogenase (ethanol to acetaldehyde) (EC 1.1.1.1), encoded by ODQ68773.1 or ODQ69736.1. Included by getModelFromHomology
- acetaldehyde + H2O + NAD -> acetate + H+ + NADH in the cytoplasm. acetaldehyde dehydrogenase (EC 1.2.1.3), encoded by ODQ69191.1 or ODQ69510.1 or ODQ70419.1 or ODQ71777.1 or ODQ72007.1 or ODQ73381.1 or ODQ75322.1 or ODQ69510.1 or ODQ70419.1 or ODQ72007.1 or ODQ73381.1 or ODQ75322.1 or ODQ69191.1 or ODQ69510.1 or ODQ70419.1 or ODQ72007.1 or ODQ73381.1 or ODQ75322.1 or ODQ70788.1 or ODQ69191.1 or ODQ69510.1 or ODQ70419.1 or ODQ72007.1 or ODQ73381.1 or ODQ75322.1. Included by getModelFromHomology
- formaldehyde + glutathione + NAD -> H+ + NADH + S-formylglutathione in the cytoplasm. formaldehyde dehydrogenase (EC 1.1.1.-, 1.1.1.1, 1.1.1.284), encoded by ODQ73546.1. Included by getModelFromHomology
- ATP + D-fructose -> ADP + D-fructose 6-phosphate + H+ in the cytoplasm. hexokinase (D-fructose:ATP) (EC 2.7.1.1), encoded by ODQ72957.1 or ODQ76220.1 or ODQ72957.1 or ODQ76220.1. Included by getModelFromHomology
- D-glucose 6-phosphate <-> D-fructose 6-phosphate in the cytoplasm. glucose-6-phosphate isomerase (EC 5.3.1.9), encoded by ODQ75626.1. Included by getModelFromHomology
- ATP + D-fructose 6-phosphate -> ADP + D-fructose 1,6-bisphosphate + H+ in the cytoplasm. phosphofructokinase (EC 2.7.1.11), encoded by ODQ68926.1. Included by getModelFromHomology
- D-fructose 1,6-bisphosphate + H2O -> D-fructose 6-phosphate + phosphate in the cytoplasm. fructose-bisphosphatase (EC 3.1.3.11), encoded by ODQ71522.1. Included by getModelFromHomology
- ATP + D-glucose -> ADP + D-glucose 6-phosphate + H+ in the cytoplasm. hexokinase (D-glucose:ATP) (EC 2.7.1.1, 2.7.1.2), encoded by ODQ72957.1 or ODQ76220.1 or ODQ72957.1 or ODQ76220.1. Included by getModelFromHomology
- D-glucose 6-phosphate <-> D-glucose 1-phosphate in the cytoplasm. phosphoglucomutase (EC 5.4.2.2), encoded by ODQ72706.1. Included by getModelFromHomology
- ATP + D-mannose -> ADP + D-mannose 6-phosphate + H+ in the cytoplasm. hexokinase (D-mannose:ATP) (EC 2.7.1.1), encoded by ODQ72957.1 or ODQ76220.1 or ODQ72957.1 or ODQ76220.1. Included by getModelFromHomology
- H+ + indole-3-pyruvate -> CO2 + indol-3-ylacetaldehyde in the cytoplasm. indole-3-pyruvate decarboxylase (EC 4.1.1.-, 4.1.1.1, 4.1.1.43, 4.1.1.74), encoded by ODQ73413.1. Included by getModelFromHomology
- H+ + indol-3-ylacetaldehyde + NADH -> NAD + tryptophol in the cytoplasm. aldehyde dehydrogenase (tryptophol, NAD) (EC 1.1.1.-, 1.1.1.1, 1.1.1.284), encoded by ODQ68773.1 or ODQ69736.1 or ODQ69736.1 or ODQ73546.1. Included by getModelFromHomology
- ATP + oxaloacetate -> ADP + CO2 + phosphoenolpyruvate in the cytoplasm. phosphoenolpyruvate carboxykinase (EC 4.1.1.49), encoded by ODQ75488.1. Included by getModelFromHomology
- alpha-D-ribose 1-phosphate(2-) <-> ribose-5-phosphate in the cytoplasm. phosphopentomutase (EC 5.4.2.2, 5.4.2.7), encoded by ODQ73134.1 or ODQ72706.1. Included by getModelFromHomology
- CoA + NAD + pyruvate -> acetyl-CoA + CO2 + NADH in the mitochondrion. pyruvate dehydrogenase (EC 1.2.4.1, 1.8.1.4, 2.3.1.12), encoded by ODQ70549.1 and ODQ74985.1 and ODQ76554.1 and ODQ71639.1 and ODQ75009.1. Included by getModelFromHomology
- UDP-D-glucose <-> UDP-D-galactose in the cytoplasm. UDPglucose 4-epimerase (EC 5.1.3.2, 5.1.3.3), encoded by ODQ69622.1. Included by getModelFromHomology
- dihydrolipoamide + NAD -> H+ + lipoamide + NADH in the mitochondrion. glycine-cleavage complex (lipoamide) (EC 1.2.4.2, 1.4.4.2, 1.8.1.4, 2.1.2.10, 2.3.1.61), encoded by (ODQ72966.1 and ODQ76554.1 and ODQ74141.1) or (ODQ72966.1 and ODQ76554.1 and ODQ74141.1) or ODQ74141.1. Included by getModelFromHomology
- 2-oxoglutarate + H+ + lipoamide -> CO2 + S(8)-succinyldihydrolipoamide in the mitochondrion. oxoglutarate dehydrogenase (lipoamide) (EC 1.2.4.2, 1.8.1.4, 2.3.1.61), encoded by ODQ72966.1 and ODQ76554.1 and ODQ74141.1. Included by getModelFromHomology
- CoA + S(8)-succinyldihydrolipoamide -> dihydrolipoamide + succinyl-CoA in the mitochondrion. oxoglutarate dehydrogenase (dihydrolipoamide S-succinyltransferase) (EC 1.2.4.2, 1.8.1.4, 2.3.1.61), encoded by ODQ72966.1 and ODQ76554.1 and ODQ74141.1. Included by getModelFromHomology
- ATP + sedoheptulose 7-phosphate -> ADP + H+ + sedoheptulose 1,7-bisphosphate in the cytoplasm. phosphofructokinase (s7p) (EC 2.7.1.11), encoded by ODQ68926.1. Included by getModelFromHomology
- sedoheptulose 1,7-bisphosphate -> phosphate + sedoheptulose 7-phosphate in the cytoplasm. sedoheptulose bisphosphatase (EC 3.1.3.37), encoded by ODQ74911.1. Included by getModelFromHomology

Genes: ODQ73413.1, ODQ74542.1, ODQ68773.1, ODQ69736.1, ODQ73546.1, ODQ69053.1, ODQ70211.1, ODQ70901.1, ODQ71493.1, ODQ71580.1, ODQ73518.1, ODQ74579.1, ODQ75295.1, ODQ76080.1, ODQ69668.1, ODQ70217.1, ODQ70557.1, ODQ71050.1, ODQ71243.1, ODQ72826.1, ODQ68886.1, ODQ69510.1, ODQ70419.1, ODQ72007.1, ODQ73381.1, ODQ75322.1, ODQ69191.1, ODQ70788.1, ODQ71777.1, ODQ72705.1, ODQ74427.1, ODQ71522.1, ODQ75626.1, ODQ75822.1, ODQ72966.1, ODQ76554.1, ODQ74141.1, ODQ72957.1, ODQ76220.1, ODQ75488.1, ODQ68926.1, ODQ72706.1, ODQ69690.1, ODQ73134.1, ODQ70549.1, ODQ74985.1, ODQ71639.1, ODQ75009.1, ODQ76269.1, ODQ69158.1, ODQ69323.1, ODQ69622.1, ODQ74911.1